A KEGG organism pathway
Organism: Xanthomonas sp. CFBP 8445 (Prokaryotes > Bacteria > other Gammaproteobacteria > Xanthomonas)
The steps and any description are KEGG's general ones. This genome's genes are matched to them by orthology.
Only part of this genome's gene assignments is listed here.

[Reactions]
* 2-Polyprenyl-6-hydroxyphenol => 2-Polyprenyl-6-methoxyphenol. 2-Polyprenyl-6-hydroxyphenol + S-Adenosyl-L-methionine <=> 2-Polyprenyl-6-methoxyphenol + S-Adenosyl-L-homocysteine (R08769, EC 2.1.1.222). Catalysed by 2-polyprenyl-6-hydroxyphenyl methylase / 3-demethylubiquinone-9 3-methyltransferase: ubiG (NUG21_12595).
* 2-Polyprenyl-6-methoxyphenol => 2-Methoxy-6-all-trans-polyprenyl-1,4-benzoquinol. 2-Polyprenyl-6-methoxyphenol + Oxygen <=> 2-Methoxy-6-all-trans-polyprenyl-1,4-benzoquinol + H2O (R12658, EC 1.14.13.-). Catalysed by 2-octaprenyl-6-methoxyphenol hydroxylase: ubiH (NUG21_16625).
* 3-Demethylubiquinol => Ubiquinol. S-Adenosyl-L-methionine + 3-Demethylubiquinol <=> S-Adenosyl-L-homocysteine + Ubiquinol (R12657, EC 2.1.1.64). Catalysed by 2-polyprenyl-6-hydroxyphenyl methylase / 3-demethylubiquinone-9 3-methyltransferase: ubiG.
* 2-Polyprenyl-6-methoxyphenol + Oxygen <=> 2-Polyprenyl-6-methoxy-1,4-benzoquinone + H2O (R08773, EC 1.14.13.-). Catalysed by 2-octaprenyl-6-methoxyphenol hydroxylase: ubiH.

This pathway is Ubiquinone and other terpenoid-quinone biosynthesis - Xanthomonas sp. CFBP 8445.
KEGG pathway xab00130
Class: Metabolism > Metabolism of cofactors and vitamins
